Pathway: Degradation of aromatic compounds - Thauera aromatica
KEGG pathway tak01220
Organism: Thauera aromatica (Prokaryotes > Bacteria > Betaproteobacteria > Thauera)
Genes are placed on KEGG's reference pathway by orthology. The organism may not use every step.
Only part of this genome's gene assignments is listed here.
Class: Pathway map

[Benzoyl-CoA degradation, benzoyl-CoA => 3-hydroxypimeloyl-CoA (module M00541, complete in this genome)]
Step 1: Benzoyl-CoA => Cyclohexa-1,5-diene-1-carbonyl-CoA. Benzoyl-CoA + Reduced ferredoxin + 2 ATP + 2 H2O <=> Cyclohexa-1,5-diene-1-carbonyl-CoA + Oxidized ferredoxin + 2 Orthophosphate + 2 ADP (R02451, EC 1.3.7.8). Catalysed by benzoyl-CoA reductase subunit C: Tharo_1305; benzoyl-CoA reductase subunit B: Tharo_1306; benzoyl-CoA reductase subunit A: Tharo_1307; benzoyl-CoA reductase subunit D: Tharo_1308.
Step 2: Cyclohexa-1,5-diene-1-carbonyl-CoA => 6-Hydroxycyclohex-1-ene-1-carbonyl-CoA. Cyclohexa-1,5-diene-1-carbonyl-CoA + H2O <=> 6-Hydroxycyclohex-1-ene-1-carbonyl-CoA (R05597, EC 4.2.1.100). Catalysed by cyclohexa-1,5-dienecarbonyl-CoA hydratase: Tharo_1304.
Step 3: 6-Hydroxycyclohex-1-ene-1-carbonyl-CoA => 6-Oxocyclohex-1-ene-1-carbonyl-CoA. 6-Hydroxycyclohex-1-ene-1-carbonyl-CoA + NAD+ <=> 6-Oxocyclohex-1-ene-1-carbonyl-CoA + NADH + H+ (R05581, EC 1.1.1.368). Catalysed by 6-hydroxycyclohex-1-ene-1-carbonyl-CoA dehydrogenase: Tharo_1302, Tharo_3372.
Step 4: 6-Oxocyclohex-1-ene-1-carbonyl-CoA => 3-Hydroxypimeloyl-CoA. 6-Oxocyclohex-1-ene-1-carbonyl-CoA + 2 H2O <=> 3-Hydroxypimeloyl-CoA (R05594, EC 3.7.1.21). Catalysed by 6-oxocyclohex-1-ene-carbonyl-CoA hydrolase: Tharo_1303.

[Toluene degradation, anaerobic, toluene => benzoyl-CoA (module M00418, complete in this genome)]
Step 1: Toluene => Benzylsuccinate. Toluene + Fumarate <=> Benzylsuccinate (R05598, EC 4.1.99.11). Catalysed by benzylsuccinate synthase alpha subunit: Tharo_3070.
Step 2: Benzylsuccinate => Benzylsuccinyl-CoA. Reaction R05588.
Step 3: Benzylsuccinyl-CoA => E-Phenylitaconyl-CoA. Reaction R05584.
Step 4: E-Phenylitaconyl-CoA => (2S)-[(R)-Hydroxy(phenyl)methyl]succinyl-CoA. Reaction R05599.
Step 5: (2S)-[(R)-Hydroxy(phenyl)methyl]succinyl-CoA => (S)-2-Benzoylsuccinyl-CoA. (2S)-[(R)-Hydroxy(phenyl)methyl]succinyl-CoA + NAD+ <=> (S)-2-Benzoylsuccinyl-CoA + NADH + H+ (R05575, EC 1.1.1.429). Catalysed by (2S)-[(R)-hydroxy(phenyl)methyl]-succinyl-CoA dehydrogenase BbsC subunit: Tharo_3088; (2S)-[(R)-hydroxy(phenyl)methyl]-succinyl-CoA dehydrogenase BbsD subunit: Tharo_3087.
Step 6: (S)-2-Benzoylsuccinyl-CoA => Benzoyl-CoA. (S)-2-Benzoylsuccinyl-CoA + CoA <=> Benzoyl-CoA + Succinyl-CoA (R05587, EC 2.3.1.310). Catalysed by benzoylsuccinyl-CoA thiolase BbsA subunit: Tharo_3090; benzoylsuccinyl-CoA thiolase BbsB subunit: Tharo_3089.

[Further reactions]
* p-Tolualdehyde => Toluate. p-Tolualdehyde + NADP+ + H2O <=> Toluate + NADPH + H+ (R05289, EC 1.2.1.28). Catalysed by benzaldehyde dehydrogenase (NAD): Tharo_2908, Tharo_2940.
* 2-Methylbenzaldehyde => o-Toluate. 2-Methylbenzaldehyde + NADP+ + H2O <=> o-Toluate + NADPH + H+ (R05663, EC 1.2.1.28). Catalysed by benzaldehyde dehydrogenase (NAD): Tharo_2908, Tharo_2940.
* 3-Methylbenzaldehyde => m-Methylbenzoate. 3-Methylbenzaldehyde + NADP+ + H2O <=> m-Methylbenzoate + NADPH + H+ (R05664, EC 1.2.1.28). Catalysed by benzaldehyde dehydrogenase (NAD): Tharo_2908, Tharo_2940.
* 2-Hydroxy-5-carboxymethylmuconate semialdehyde => 5-Carboxymethyl-2-hydroxymuconate. 2-Hydroxy-5-carboxymethylmuconate semialdehyde + NAD+ + H2O <=> 5-Carboxymethyl-2-hydroxymuconate + NADH + H+ (R04418, EC 1.1.1.312). Catalysed by 2-hydroxy-4-carboxymuconate semialdehyde hemiacetal dehydrogenase: Tharo_1104.
* Benzaldehyde => Benzoate. Benzaldehyde + NAD+ + H2O <=> Benzoate + NADH + H+ (R01419, EC 1.2.1.28). Catalysed by benzaldehyde dehydrogenase (NAD): Tharo_2908, Tharo_2940.
* 2-Hydroxycyclohexane-1-carbonyl-CoA => 2-Oxocyclohexane-1-carbonyl-CoA. 2-Hydroxycyclohexane-1-carbonyl-CoA + NAD+ <=> 2-Oxocyclohexane-1-carbonyl-CoA + NADH + H+ (R05582, EC 1.1.1.-). Catalysed by 2-hydroxycyclohexanecarboxyl-CoA dehydrogenase: Tharo_1876.
* 4-Hydroxybenzoate => 3,4-Dihydroxybenzoate. 4-Hydroxybenzoate + Oxygen + NADPH + H+ <=> 3,4-Dihydroxybenzoate + NADP+ + H2O (R01298, EC 1.14.13.2). Catalysed by p-hydroxybenzoate 3-monooxygenase: Tharo_1811.
* 4-Hydroxybenzoyl-CoA => Benzoyl-CoA. 4-Hydroxybenzoyl-CoA + Reduced ferredoxin <=> Benzoyl-CoA + Oxidized ferredoxin + H2O (R05316, EC 1.1.7.1). Catalysed by 4-hydroxybenzoyl-CoA reductase subunit gamma: Tharo_1515; 4-hydroxybenzoyl-CoA reductase subunit alpha: Tharo_1514; 4-hydroxybenzoyl-CoA reductase subunit beta: Tharo_1513.
* 3-Hydroxybenzaldehyde => 3-Hydroxybenzoate. 3-Hydroxybenzaldehyde + NAD+ + H2O <=> 3-Hydroxybenzoate + NADH + H+ (R07667, EC 1.2.1.28). Catalysed by benzaldehyde dehydrogenase (NAD): Tharo_2908, Tharo_2940.
* 2-Hydroxy-5-carboxymethylmuconate semialdehyde => 5-Carboxymethyl-2-hydroxymuconate. 2-Hydroxy-5-carboxymethylmuconate semialdehyde + NADP+ + H2O <=> 5-Carboxymethyl-2-hydroxymuconate + NADPH + H+ (R04419, EC 1.1.1.312). Catalysed by 2-hydroxy-4-carboxymuconate semialdehyde hemiacetal dehydrogenase: Tharo_1104.
* Phenol => 4-Hydroxybenzoate. 4-Hydroxybenzoate <=> Phenol + CO2 (R01238, EC 4.1.1.61). Catalysed by flavin prenyltransferase: Tharo_2539, Tharo_2782.

[Modules complete in this genome]
* Toluene degradation, anaerobic, toluene => benzoyl-CoA (M00418)
* Benzoyl-CoA degradation, benzoyl-CoA => 3-hydroxypimeloyl-CoA (M00541)
